Biosynthesis of secondary metabolites - Candidatus Nitrosocosmicus oleophilus (part 2 of 2)
KEGG pathway taa01110
Organism: Candidatus Nitrosocosmicus oleophilus (Prokaryotes > Archaea > Nitrososphaerota > Nitrosocosmicus)
Genes are placed on KEGG's reference pathway by orthology. The organism may not use every step.

[Further reactions]
* L-Histidine => Hercynine. L-Histidine + 3 S-Adenosyl-L-methionine + H+ <=> Hercynine + 3 S-Adenosyl-L-homocysteine (R01169, EC 2.1.1.44). Catalysed by L-histidine Nalpha-methyltransferase: egtD (NMY3_02528).
* trans,trans-Farnesyl diphosphate <=> all-trans-Octaprenyl diphosphate. trans,trans-Farnesyl diphosphate + 5 Isopentenyl diphosphate <=> all-trans-Octaprenyl diphosphate + 5 Diphosphate (R09248, EC 2.5.1.90). Catalysed by octaprenyl-diphosphate synthase: ispB (NMY3_02921).
* Acetyl-CoA <=> Malonyl-CoA. ATP + Acetyl-CoA + HCO3- <=> ADP + Orthophosphate + Malonyl-CoA (R00742, EC 6.4.1.2). Catalysed by acetyl-CoA carboxylase, biotin carboxylase subunit: accC (NMY3_02841).
* Acetate <=> Acetyl-CoA. ATP + Acetate + CoA <=> AMP + Diphosphate + Acetyl-CoA (R00235, EC 6.2.1.1). Catalysed by acetyl-CoA synthetase: acs_1 (NMY3_00630), acs_2 (NMY3_03509).
* Malonyl-CoA <=> Dodecanoyl-[acyl-carrier protein]. Malonyl-CoA + Acetyl-CoA <=> Dodecanoyl-[acyl-carrier protein] (R11671). Catalysed by 3-oxoacyl-[acyl-carrier protein] reductase: ycdF (NMY3_02162).
* L-Aspartate <=> Oxaloacetate. L-Aspartate + 2-Oxoglutarate <=> Oxaloacetate + L-Glutamate (R00355, EC 2.6.1.1). Catalysed by aspartate aminotransferase: aspC.
* Oxaloacetate <=> Phosphoenolpyruvate. ATP + Oxaloacetate <=> ADP + Phosphoenolpyruvate + CO2 (R00341, EC 4.1.1.49). Catalysed by phosphoenolpyruvate carboxykinase (ATP): pckA (NMY3_03308).
* Glycerone phosphate <=> sn-Glycerol 1-phosphate. sn-Glycerol 1-phosphate + NAD+ <=> Glycerone phosphate + NADH + H+ (R05679, EC 1.1.1.261). Catalysed by glycerol-1-phosphate dehydrogenase [NAD(P)+]: egsA (NMY3_01912).
* sn-Glycerol 1-phosphate <=> 3-(O-Geranylgeranyl)-sn-glycerol 1-phosphate. Geranylgeranyl diphosphate + sn-Glycerol 1-phosphate <=> Diphosphate + 3-(O-Geranylgeranyl)-sn-glycerol 1-phosphate (R04158, EC 2.5.1.41). Catalysed by phosphoglycerol geranylgeranyltransferase: pcrB (NMY3_00623).
* 2,3-Bis-(O-geranylgeranyl)-sn-glycerol 1-phosphate <=> 2,3-Bis-(O-phytanyl)-sn-glycerol 1-phosphate. 2,3-Bis-(O-phytanyl)-sn-glycerol 1-phosphate + 8 NAD+ <=> 2,3-Bis-(O-geranylgeranyl)-sn-glycerol 1-phosphate + 8 NADH + 8 H+ (R10325, EC 1.3.1.101). Catalysed by digeranylgeranylglycerophospholipid reductase: NMY3_01977, NMY3_02141, NMY3_02989.
* 2,3-Bis-(O-geranylgeranyl)-sn-glycerol 1-phosphate <=> 2,3-Bis-(O-phytanyl)-sn-glycerol 1-phosphate. 2,3-Bis-(O-phytanyl)-sn-glycerol 1-phosphate + 8 NADP+ <=> 2,3-Bis-(O-geranylgeranyl)-sn-glycerol 1-phosphate + 8 NADPH + 8 H+ (R10326, EC 1.3.1.101). Catalysed by digeranylgeranylglycerophospholipid reductase: NMY3_01977, NMY3_02141, NMY3_02989.
* 2,3-Bis-(O-geranylgeranyl)-sn-glycerol 1-phosphate <=> 2,3-Bis-(O-phytanyl)-sn-glycerol 1-phosphate. 2,3-Bis-(O-phytanyl)-sn-glycerol 1-phosphate + Acceptor <=> 2,3-Bis-(O-geranylgeranyl)-sn-glycerol 1-phosphate + Reduced acceptor (R10331, EC 1.3.7.11). Catalysed by digeranylgeranylglycerophospholipid reductase: NMY3_01977, NMY3_02141, NMY3_02989.
* Glycerone phosphate <=> sn-Glycerol 1-phosphate. sn-Glycerol 1-phosphate + NADP+ <=> Glycerone phosphate + NADPH + H+ (R05680, EC 1.1.1.261). Catalysed by glycerol-1-phosphate dehydrogenase [NAD(P)+]: egsA.
* Pyruvate <=> Acetyl-CoA. 2 Reduced ferredoxin + Acetyl-CoA + CO2 + 2 H+ <=> 2 Oxidized ferredoxin + Pyruvate + CoA (R01196, EC 1.2.7.11). Catalysed by 2-oxoglutarate/2-oxoacid ferredoxin oxidoreductase subunit alpha: korA (NMY3_03277); 2-oxoglutarate/2-oxoacid ferredoxin oxidoreductase subunit beta: korB (NMY3_03278).
* 4-Coumarate <=> 4-Hydroxystyrene. 4-Coumarate <=> 4-Hydroxystyrene + CO2 (R02952, EC 4.1.1.102). Catalysed by flavin prenyltransferase: pad1.
* L-Tyrosine <=> 3,4-Dihydroxy-L-phenylalanine. L-Tyrosine + Oxygen <=> 3,4-Dihydroxy-L-phenylalanine + H2O (R00731, EC 1.14.18.1). Catalysed by tyrosinase: griF (NMY3_00348), melC2 (NMY3_03193).
* L-Tyrosine <=> 3-(4-Hydroxyphenyl)pyruvate. L-Tyrosine + 2-Oxoglutarate <=> 3-(4-Hydroxyphenyl)pyruvate + L-Glutamate (R00734, EC 2.6.1.1, 2.6.1.9). Catalysed by aspartate aminotransferase: aspC; histidinol-phosphate aminotransferase: hisC2.
* Tyramine <=> Dopamine. Tyramine + Oxygen + NADH + H+ <=> Dopamine + NAD+ + H2O (R02383, EC 1.14.18.1). Catalysed by tyrosinase: griF, melC2.
* 3-[(1-Carboxyvinyl)oxy]benzoate <=> 6-Amino-6-deoxyfutalosine. S-Adenosyl-L-methionine + 3-[(1-Carboxyvinyl)oxy]benzoate + H2O <=> 6-Amino-6-deoxyfutalosine + L-Methionine + HCO3- (R10667, EC 2.5.1.120). Catalysed by aminodeoxyfutalosine synthase: mqnE_2 (NMY3_02629).
* Dehypoxanthine futalosine <=> Cyclic dehypoxanthine futalosine. Dehypoxanthine futalosine + S-Adenosyl-L-methionine <=> Cyclic dehypoxanthine futalosine + 5'-Deoxyadenosine + L-Methionine (R08588, EC 1.21.98.1). Catalysed by cyclic dehypoxanthinyl futalosine synthase: mqnE_3 (NMY3_02630).
* Cyclic dehypoxanthine futalosine <=> 1,4-Dihydroxy-6-naphthoate. Cyclic dehypoxanthine futalosine <=> 1,4-Dihydroxy-6-naphthoate + Glycerone (R08589, EC 4.1.99.29). Catalysed by 5,8-dihydroxy-2-naphthoate synthase: mqnD (NMY3_02628).
* Menaquinone <=> Menaquinol. Menaquinone + H+ + NADH <=> Menaquinol + NAD+ (R02964, EC 1.6.5.2). Catalysed by NAD(P)H dehydrogenase (quinone): NMY3_03239.
* Isochorismate <=> Salicylate. Isochorismate <=> Salicylate + Pyruvate (R06602, EC 4.2.99.21). Catalysed by isochorismate pyruvate lyase: pchB (NMY3_01251).
* Phylloquinol <=> Phylloquinone. Phylloquinone + NADH + H+ <=> Phylloquinol + NAD+ (R03816, EC 1.6.5.2). Catalysed by NAD(P)H dehydrogenase (quinone): NMY3_03239.
* L-Valine <=> 3-Methyl-2-oxobutanoic acid. L-Valine + Pyruvate <=> 3-Methyl-2-oxobutanoic acid + L-Alanine (R01215, EC 2.6.1.66). Catalysed by alanine-synthesizing transaminase: alaA.
* 2-Oxoglutarate <=> Succinyl-CoA. 2 Reduced ferredoxin + Succinyl-CoA + CO2 + 2 H+ <=> 2 Oxidized ferredoxin + 2-Oxoglutarate + CoA (R01197, EC 1.2.7.11, 1.2.7.3). Catalysed by 2-oxoglutarate/2-oxoacid ferredoxin oxidoreductase subunit alpha: korA; 2-oxoglutarate/2-oxoacid ferredoxin oxidoreductase subunit beta: korB.
* Protoporphyrin <=> Magnesium protoporphyrin. ATP + Protoporphyrin + Magnesium cation + H2O <=> ADP + Orthophosphate + Magnesium protoporphyrin + 2 H+ (R03877, EC 6.6.1.1). Catalysed by magnesium chelatase subunit I: NMY3_03143.
* Heme <=> Heme O. Heme + H2O + trans,trans-Farnesyl diphosphate <=> Heme O + Diphosphate (R07411, EC 2.5.1.141). Catalysed by heme o synthase: ctaB_1 (NMY3_02985), ctaB_2 (NMY3_03721).
* 3-Phospho-D-glycerate <=> 3-Phospho-D-glyceroyl phosphate. ATP + 3-Phospho-D-glycerate <=> ADP + 3-Phospho-D-glyceroyl phosphate (R01512, EC 2.7.2.3). Catalysed by phosphoglycerate kinase: pgk (NMY3_02990).
* 3-Phospho-D-glycerate <=> 3-Phosphonooxypyruvate. 3-Phospho-D-glycerate + NAD+ <=> 3-Phosphonooxypyruvate + NADH + H+ (R01513, EC 1.1.1.95). Catalysed by D-3-phosphoglycerate dehydrogenase / 2-oxoglutarate reductase: hprA (NMY3_01108), slcC_1 (NMY3_01264), slcC_2 (NMY3_03411).
* L-Serine <=> Pyruvate. L-Serine <=> Pyruvate + Ammonia (R00220, EC 4.3.1.19). Catalysed by threonine dehydratase: tdcB_1 (NMY3_02161), tdcB_2 (NMY3_02632).
* L-Serine <=> O-Phospho-L-serine. O-Phospho-L-serine + H2O <=> L-Serine + Orthophosphate (R00582, EC 3.1.3.3). Catalysed by phosphoserine phosphatase: serB_1 (NMY3_02365), serB_2 (NMY3_02750).
* L-Homocysteine <=> L-Methionine. 5-Methyltetrahydrofolate + L-Homocysteine <=> Tetrahydrofolate + L-Methionine (R00946, EC 2.1.1.13). Catalysed by 5-methyltetrahydrofolate--homocysteine methyltransferase: metH_1 (NMY3_02485), metH_2 (NMY3_02486).
* 2-(2'-Methylthio)ethylmalic acid <=> 3-(2'-Methylthio)ethylmalic acid (R08620, EC 4.2.1.170). Catalysed by 3-isopropylmalate/(R)-2-methylmalate dehydratase large subunit: leuC, dmdA.
* 2-Oxo-5-methylthiopentanoic acid <=> Homomethionine. 2-Oxo-5-methylthiopentanoic acid + L-Amino acid <=> Homomethionine + 2-Oxo acid (R08622, EC 2.6.1.-). Catalysed by branched-chain amino acid aminotransferase: ilvE_1, ilvE_2.
* D-Glycerate <=> 2-Phospho-D-glycerate. D-Glycerate + ATP <=> 2-Phospho-D-glycerate + ADP (R08572, EC 2.7.1.165). Catalysed by glycerate 2-kinase: ttuD (NMY3_02325).
* 2-Phospho-D-glycerate <=> Phosphoenolpyruvate. 2-Phospho-D-glycerate <=> Phosphoenolpyruvate + H2O (R00658, EC 4.2.1.11). Catalysed by enolase 1/2/3: eno (NMY3_02128).
* 2-Phospho-D-glycerate <=> 3-Phospho-D-glycerate (R01518, EC 5.4.2.11, 5.4.2.12). Catalysed by 2,3-bisphosphoglycerate-dependent phosphoglycerate mutase: pspB (NMY3_01255); 2,3-bisphosphoglycerate-independent phosphoglycerate mutase: NMY3_02353.
* Ammonia <=> L-Glutamine. L-Glutamine + H2O <=> L-Glutamate + Ammonia (R00256, EC 3.5.1.2, 6.3.5.5). Catalysed by carbamoyl-phosphate synthase large subunit: NMY3_02478, NMY3_02481, carB; carbamoyl-phosphate synthase small subunit: carA; phosphoribosylformylglycinamidine synthase subunit PurQ / glutaminase: purQ (NMY3_02503).
* Links Triacylglycerol and 1,2-Diacyl-sn-glycerol. Triacylglycerol + H2O <=> 1,2-Diacyl-sn-glycerol + Fatty acid (R02250, EC 3.1.1.3). Catalysed by triacylglycerol lipase: lip (NMY3_01754).
* ADP <=> ATP. ATP + NDP <=> ADP + Nucleoside triphosphate (R00331, EC 2.7.4.6). Catalysed by nucleoside-diphosphate kinase: ndk (NMY3_00937).
* 2-Polyprenyl-6-methoxy-1,4-benzoquinone <=> 2-Polyprenyl-3-methyl-6-methoxy-1,4-benzoquinone. 2-Polyprenyl-6-methoxy-1,4-benzoquinone + S-Adenosyl-L-methionine <=> 2-Polyprenyl-3-methyl-6-methoxy-1,4-benzoquinone + S-Adenosyl-L-homocysteine (R08774). Catalysed by demethylmenaquinone methyltransferase / 2-methoxy-6-polyprenyl-1,4-benzoquinol methylase: ubiE_2, ubiE_3.
* D-Fructose 1,6-bisphosphate <=> Glycerone phosphate + D-Glyceraldehyde 3-phosphate (R01068, EC 4.1.2.13). Catalysed by fructose 1,6-bisphosphate aldolase/phosphatase: NMY3_02218, NMY3_02875; fructose-bisphosphate aldolase / 2-amino-3,7-dideoxy-D-threo-hept-6-ulosonate synthase: griI (NMY3_02544).
* D-Glyceraldehyde 3-phosphate <=> Glycerone phosphate (R01015, EC 5.3.1.1). Catalysed by triosephosphate isomerase (TIM): NMY3_02217.
* D-Glyceraldehyde 3-phosphate <=> 3-Phospho-D-glyceroyl phosphate. D-Glyceraldehyde 3-phosphate + Orthophosphate + NAD+ <=> 3-Phospho-D-glyceroyl phosphate + NADH + H+ (R01061, EC 1.2.1.12, 1.2.1.59). Catalysed by glyceraldehyde 3-phosphate dehydrogenase (phosphorylating): gap (NMY3_02903); glyceraldehyde-3-phosphate dehydrogenase (NAD(P)+) (phosphorylating): NMY3_03314.
* D-Glyceraldehyde 3-phosphate <=> 3-Phospho-D-glyceroyl phosphate. D-Glyceraldehyde 3-phosphate + Orthophosphate + NADP+ <=> 3-Phospho-D-glyceroyl phosphate + NADPH + H+ (R01063, EC 1.2.1.59). Catalysed by glyceraldehyde-3-phosphate dehydrogenase (NAD(P)+) (phosphorylating): NMY3_03314.
* D-Glyceraldehyde 3-phosphate + D-Fructose 6-phosphate <=> D-Erythrose 4-phosphate + D-Xylulose 5-phosphate. D-Fructose 6-phosphate + D-Glyceraldehyde 3-phosphate <=> D-Erythrose 4-phosphate + D-Xylulose 5-phosphate (R01067, EC 2.2.1.1). Catalysed by transketolase: dxs (NMY3_03132), rpe (NMY3_03133).
* D-Glyceraldehyde 3-phosphate + Sedoheptulose 7-phosphate <=> D-Xylulose 5-phosphate + D-Ribose 5-phosphate. Sedoheptulose 7-phosphate + D-Glyceraldehyde 3-phosphate <=> D-Ribose 5-phosphate + D-Xylulose 5-phosphate (R01641, EC 2.2.1.1). Catalysed by transketolase: dxs, rpe.
* D-Ribose 5-phosphate <=> 5-Phospho-alpha-D-ribose 1-diphosphate. ATP + D-Ribose 5-phosphate <=> AMP + 5-Phospho-alpha-D-ribose 1-diphosphate (R01049, EC 2.7.6.1). Catalysed by ribose-phosphate pyrophosphokinase: prs (NMY3_00422).
* D-Ribose 5-phosphate <=> D-Ribulose 5-phosphate (R01056, EC 5.3.1.6). Catalysed by ribose 5-phosphate isomerase A: rpiA (NMY3_01452).
* D-Glyceraldehyde 3-phosphate + Sedoheptulose 7-phosphate <=> D-Erythrose 4-phosphate + D-Fructose 6-phosphate. Sedoheptulose 7-phosphate + D-Glyceraldehyde 3-phosphate <=> D-Erythrose 4-phosphate + D-Fructose 6-phosphate (R08575, EC 2.2.1.2). Catalysed by transaldolase: tal (NMY3_03131).
* D-Fructose 6-phosphate <=> D-Fructose 1,6-bisphosphate. D-Fructose 1,6-bisphosphate + H2O <=> D-Fructose 6-phosphate + Orthophosphate (R00762, EC 3.1.3.11). Catalysed by fructose 1,6-bisphosphate aldolase/phosphatase: NMY3_02218, NMY3_02875.
* L-Aspartate 4-semialdehyde + 6-Deoxy-5-ketofructose 1-phosphate <=> 2-Amino-3,7-dideoxy-D-threo-hept-6-ulosonic acid. L-Aspartate 4-semialdehyde + 6-Deoxy-5-ketofructose 1-phosphate <=> 2-Amino-3,7-dideoxy-D-threo-hept-6-ulosonic acid + Hydroxypyruvaldehyde phosphate (R08568, EC 2.2.1.10). Catalysed by fructose-bisphosphate aldolase / 2-amino-3,7-dideoxy-D-threo-hept-6-ulosonate synthase: griI.
* 2-Amino-3,7-dideoxy-D-threo-hept-6-ulosonic acid <=> 3-Dehydroquinate. 2-Amino-3,7-dideoxy-D-threo-hept-6-ulosonic acid + H2O + NAD+ <=> 3-Dehydroquinate + Ammonia + NADH + H+ (R08569, EC 1.4.1.24). Catalysed by 3-dehydroquinate synthase II: griH (NMY3_02543).
* Indole <=> L-Tryptophan. L-Serine + Indole <=> L-Tryptophan + H2O (R00674, EC 4.2.1.20). Catalysed by tryptophan synthase alpha chain: trpA; tryptophan synthase beta chain: trpB.
* L-Arginine <=> Urea + L-Ornithine. L-Arginine + H2O <=> L-Ornithine + Urea (R00551, EC 3.5.3.1). Catalysed by arginase: arg (NMY3_00122).
* L-Arginine <=> Agmatine. L-Arginine <=> Agmatine + CO2 (R00566, EC 4.1.1.19). Catalysed by arginine decarboxylase: NMY3_01799.
* Agmatine <=> Putrescine. Agmatine + H2O <=> Putrescine + Urea (R01157, EC 3.5.3.11). Catalysed by agmatinase: pah_1 (NMY3_00640), NMY3_02463.
* Propanoyl-CoA <=> (S)-Methylmalonyl-CoA. ATP + Propanoyl-CoA + HCO3- <=> ADP + Orthophosphate + (S)-Methylmalonyl-CoA (R01859, EC 6.4.1.3). Catalysed by propionyl-CoA carboxylase beta subunit: accD5_2 (NMY3_02840).
* Prephenate <=> 3-(4-Hydroxyphenyl)pyruvate. Prephenate + NAD+ <=> 3-(4-Hydroxyphenyl)pyruvate + CO2 + NADH + H+ (R01728, EC 1.3.1.12). Catalysed by prephenate dehydrogenase: NMY3_02533.
* Isocitrate <=> 2-Oxoglutarate. Isocitrate + NAD+ <=> 2-Oxoglutarate + CO2 + NADH + H+ (R00709, EC 1.1.1.41). Catalysed by isocitrate dehydrogenase (NAD+): hicd_1 (NMY3_01427).
* (S)-Malate <=> Fumarate. (S)-Malate <=> Fumarate + H2O (R01082, EC 4.2.1.2). Catalysed by fumarate hydratase, class II: fumC (NMY3_01319).
* D-Glucose 1-phosphate <=> alpha-D-Glucose 6-phosphate (R00959, EC 5.4.2.2). Catalysed by phosphomannomutase / phosphoglucomutase: glmM.
* D-Glucono-1,5-lactone 6-phosphate <=> 6-Phospho-D-gluconate. D-Glucono-1,5-lactone 6-phosphate + H2O <=> 6-Phospho-D-gluconate (R02035, EC 3.1.1.31). Catalysed by 6-phosphogluconolactonase: pgl (NMY3_03488).
* D-Glucose 1-phosphate <=> D-Glucose 6-phosphate (R08639, EC 5.4.2.2). Catalysed by phosphomannomutase / phosphoglucomutase: glmM.
* D-Glucose <=> D-Glucono-1,5-lactone. D-Glucose + Ubiquinone <=> D-Glucono-1,5-lactone + Ubiquinol (R06620, EC 1.1.5.2). Catalysed by quinoprotein glucose dehydrogenase: gdhB_6 (NMY3_01347).
* D-Glucose 6-phosphate <=> 1D-myo-Inositol 3-phosphate (R07324, EC 5.5.1.4). Catalysed by myo-inositol-1-phosphate synthase: ino1_1 (NMY3_01862).
* 1D-myo-Inositol 3-phosphate <=> myo-Inositol. 1D-myo-Inositol 3-phosphate + H2O <=> myo-Inositol + Orthophosphate (R01187, EC 3.1.3.25). Catalysed by myo-inositol-1(or 4)-monophosphatase: suhB (NMY3_03578).
* Succinate <=> Succinyl-CoA. ATP + Succinate + CoA <=> ADP + Orthophosphate + Succinyl-CoA (R00405, EC 6.2.1.5). Catalysed by succinyl-CoA synthetase alpha subunit: sucD_2 (NMY3_03334); succinyl-CoA synthetase beta subunit: sucC (NMY3_03335).
* Succinate <=> Fumarate. Quinone + Succinate <=> Hydroquinone + Fumarate (R02164, EC 1.3.5.1). Catalysed by succinate dehydrogenase flavoprotein subunit: sdhA_1 (NMY3_00189), frdA (NMY3_00944); succinate dehydrogenase iron-sulfur subunit: frdB (NMY3_00947); succinate dehydrogenase cytochrome b subunit: NMY3_00945; succinate dehydrogenase membrane anchor subunit: NMY3_00946.
* L-Threonine <=> 2-Oxobutanoate. L-Threonine <=> 2-Oxobutanoate + Ammonia (R00996, EC 4.3.1.19). Catalysed by threonine dehydratase: tdcB_1, tdcB_2.
* Aminofructose 6-phosphate <=> Iminoerythrose 4-phosphate. Aminofructose 6-phosphate + D-Ribose 5-phosphate <=> Iminoerythrose 4-phosphate + Sedoheptulose 7-phosphate (R06590, EC 2.2.1.1). Catalysed by transketolase: dxs, rpe.
* AMP <=> ADP. ATP + AMP <=> 2 ADP (R00127, EC 2.7.4.3). Catalysed by adenylate kinase: NMY3_01953; adenylate kinase: NMY3_00822.
* IMP <=> Xanthosine 5'-phosphate. IMP + NAD+ + H2O <=> Xanthosine 5'-phosphate + NADH + H+ (R01130, EC 1.1.1.205). Catalysed by IMP dehydrogenase: guaB_2 (NMY3_03356).
* Sulfate <=> Adenylyl sulfate. ATP + Sulfate <=> Diphosphate + Adenylyl sulfate (R00529, EC 2.7.7.4). Catalysed by sulfate adenylyltransferase: sat (NMY3_00779).
* L-Asparagine <=> L-Aspartate. ATP + L-Aspartate + L-Glutamine + H2O <=> AMP + Diphosphate + L-Asparagine + L-Glutamate (R00578, EC 6.3.5.4). Catalysed by asparagine synthase (glutamine-hydrolysing): asnB_1 (NMY3_00444), asnB_2 (NMY3_01877), asnB_3 (NMY3_02321), asnB_4 (NMY3_02749).
* Ethanol <=> Acetaldehyde. Ethanol + NADP+ <=> Acetaldehyde + NADPH + H+ (R00746, EC 1.1.1.2). Catalysed by alcohol/geraniol dehydrogenase (NADP+): ahr (NMY3_01370); alcohol dehydrogenase (NADP+): yahK (NMY3_03483).
* Ethanol <=> Acetaldehyde. Ethanol + NAD+ <=> Acetaldehyde + NADH + H+ (R00754, EC 1.1.1.1). Catalysed by alcohol dehydrogenase, propanol-preferring: adh (NMY3_01181), NMY3_01336, NMY3_02206.
* 5-Phosphoribosylamine <=> 5-Phospho-alpha-D-ribose 1-diphosphate. 5-Phosphoribosylamine + Diphosphate + L-Glutamate <=> L-Glutamine + 5-Phospho-alpha-D-ribose 1-diphosphate + H2O (R01072, EC 2.4.2.14). Catalysed by amidophosphoribosyltransferase: purF_1 (NMY3_00929), purF_2 (NMY3_02505).
* L-Leucine <=> 4-Methyl-2-oxopentanoate. L-Leucine + 2-Oxoglutarate <=> 4-Methyl-2-oxopentanoate + L-Glutamate (R01090, EC 2.6.1.42). Catalysed by branched-chain amino acid aminotransferase: ilvE_1, ilvE_2.
* 5-Phosphoribosylamine <=> 5'-Phosphoribosylglycinamide. ATP + 5-Phosphoribosylamine + Glycine <=> ADP + Orthophosphate + 5'-Phosphoribosylglycinamide (R04144, EC 6.3.4.13). Catalysed by phosphoribosylamine---glycine ligase: purD (NMY3_02932).
* 5'-Phosphoribosylglycinamide <=> 5'-Phosphoribosyl-N-formylglycinamide. 10-Formyltetrahydrofolate + 5'-Phosphoribosylglycinamide <=> Tetrahydrofolate + 5'-Phosphoribosyl-N-formylglycinamide (R04325, EC 2.1.2.2). Catalysed by phosphoribosylglycinamide formyltransferase 1: purN (NMY3_02338).
* 5'-Phosphoribosyl-N-formylglycinamide <=> 2-(Formamido)-N1-(5'-phosphoribosyl)acetamidine. ATP + 5'-Phosphoribosyl-N-formylglycinamide + L-Glutamine + H2O <=> ADP + Orthophosphate + 2-(Formamido)-N1-(5'-phosphoribosyl)acetamidine + L-Glutamate (R04463, EC 6.3.5.3). Catalysed by phosphoribosylformylglycinamidine synthase subunit PurS: NMY3_02332; phosphoribosylformylglycinamidine synthase subunit PurQ / glutaminase: purQ; phosphoribosylformylglycinamidine synthase subunit PurL: purL (NMY3_02504).
* 2-(Formamido)-N1-(5'-phosphoribosyl)acetamidine <=> Aminoimidazole ribotide. ATP + 2-(Formamido)-N1-(5'-phosphoribosyl)acetamidine <=> ADP + Orthophosphate + Aminoimidazole ribotide (R04208, EC 6.3.3.1). Catalysed by phosphoribosylformylglycinamidine cyclo-ligase: purM (NMY3_02547).
* Aminoimidazole ribotide <=> 5-Carboxyamino-1-(5-phospho-D-ribosyl)imidazole. ATP + Aminoimidazole ribotide + HCO3- <=> ADP + Orthophosphate + 5-Carboxyamino-1-(5-phospho-D-ribosyl)imidazole (R07404, EC 6.3.4.18). Catalysed by 5-(carboxyamino)imidazole ribonucleotide synthase: purK (NMY3_03098).
* 5-Carboxyamino-1-(5-phospho-D-ribosyl)imidazole <=> 1-(5-Phospho-D-ribosyl)-5-amino-4-imidazolecarboxylate (R07405, EC 5.4.99.18). Catalysed by 5-(carboxyamino)imidazole ribonucleotide mutase: purE_2 (NMY3_03097).
* 1-(5-Phospho-D-ribosyl)-5-amino-4-imidazolecarboxylate <=> 1-(5'-Phosphoribosyl)-5-amino-4-(N-succinocarboxamide)-imidazole. ATP + 1-(5-Phospho-D-ribosyl)-5-amino-4-imidazolecarboxylate + L-Aspartate <=> ADP + Orthophosphate + 1-(5'-Phosphoribosyl)-5-amino-4-(N-succinocarboxamide)-imidazole (R04591, EC 6.3.2.6). Catalysed by phosphoribosylaminoimidazole-succinocarboxamide synthase: purC (NMY3_02289).
* 1-(5'-Phosphoribosyl)-5-amino-4-(N-succinocarboxamide)-imidazole <=> 1-(5'-Phosphoribosyl)-5-amino-4-imidazolecarboxamide. 1-(5'-Phosphoribosyl)-5-amino-4-(N-succinocarboxamide)-imidazole <=> Fumarate + 1-(5'-Phosphoribosyl)-5-amino-4-imidazolecarboxamide (R04559, EC 4.3.2.2). Catalysed by adenylosuccinate lyase: purB (NMY3_00807).
* 1-(5'-Phosphoribosyl)-5-amino-4-imidazolecarboxamide <=> 1-(5'-Phosphoribosyl)-5-formamido-4-imidazolecarboxamide. Formate + ATP + 1-(5'-Phosphoribosyl)-5-amino-4-imidazolecarboxamide <=> ADP + Orthophosphate + 1-(5'-Phosphoribosyl)-5-formamido-4-imidazolecarboxamide (R06975, EC 6.3.4.23). Catalysed by 5-formaminoimidazole-4-carboxamide-1-(beta)-D-ribofuranosyl 5'-monophosphate synthetase: NMY3_02655, NMY3_03715.
* 2-Octaprenyl-6-methoxy-1,4-benzoquinone <=> 2-Octaprenyl-3-methyl-6-methoxy-1,4-benzoquinone. 2-Octaprenyl-6-methoxy-1,4-benzoquinone + S-Adenosyl-L-methionine <=> 2-Octaprenyl-3-methyl-6-methoxy-1,4-benzoquinone + S-Adenosyl-L-homocysteine (R04990). Catalysed by demethylmenaquinone methyltransferase / 2-methoxy-6-polyprenyl-1,4-benzoquinol methylase: ubiE_2, ubiE_3.
* Ethanol <=> Acetaldehyde. Ethanol + 2 Ferricytochrome c <=> 2 Ferrocytochrome c + Acetaldehyde + 2 H+ (R05198, EC 1.1.2.8). Catalysed by alcohol dehydrogenase (cytochrome c): adhA (NMY3_03104).

[Other genes on the map]
* argB (NMY3_02223): Acetylglutamate kinase [K05828; EC 2.7.2.17, 2.7.2.19]
* argC2 (NMY3_02222): N-acetyl-gamma-glutamyl-phosphate/N-acetyl-gamma-aminoadipyl-phosphate reductase [K05829; EC 1.2.1.103, 1.2.1.106]
* argD (NMY3_02224): Acetylornithine/acetyl-lysine aminotransferase [K05830; EC 2.6.1.118, 2.6.1.124]
* NMY3_02646: hypothetical protein [K28013; EC 4.3.1.12]

[Modules complete in this genome]
* Valine/isoleucine biosynthesis, pyruvate => valine / 2-oxobutanoate => isoleucine (M00019)
* C10-C20 isoprenoid biosynthesis, bacteria (M00364)
* C10-C20 isoprenoid biosynthesis, archaea (M00365)
* Threonine biosynthesis, aspartate => homoserine => threonine (M00018)
* Leucine biosynthesis, 2-oxoisovalerate => 2-oxoisocaproate (M00432)
* C5 isoprenoid biosynthesis, mevalonate pathway, archaea (M00849)
* Siroheme biosynthesis, glutamyl-tRNA => siroheme (M00846)

[Related pathways]
* Glycolysis / Gluconeogenesis; Citrate cycle (TCA cycle); Pentose phosphate pathway; Ubiquinone and other terpenoid-quinone biosynthesis; Arginine biosynthesis; Purine metabolism; Alanine, aspartate and glutamate metabolism; Glycine, serine and threonine metabolism; Monobactam biosynthesis; Cysteine and methionine metabolism; Valine, leucine and isoleucine degradation; Valine, leucine and isoleucine biosynthesis; Lysine biosynthesis; Histidine metabolism; Phenylalanine, tyrosine and tryptophan biosynthesis; Novobiocin biosynthesis; Streptomycin biosynthesis; Glycerophospholipid metabolism; Glyoxylate and dicarboxylate metabolism; Butanoate metabolism; Riboflavin metabolism; Pantothenate and CoA biosynthesis; Porphyrin metabolism; Terpenoid backbone biosynthesis
